A KEGG organism pathway
Organism: Amaranthus tricolor (tampala) (Eukaryotes > Plants > Eudicots > Amaranth family) (part 13 of 13)
Projected from a reference pathway through KEGG orthologs, so not all of it need apply to this organism.

Further reactions:
7(1)-Hydroxychlorophyll a <=> Chlorophyll b. 7(1)-Hydroxychlorophyll a + NADP+ <=> Chlorophyll b + NADPH + H+ (R09070, EC 1.1.1.294). Catalysed by chlorophyll(ide) b reductase: 130816150, 130817285.
7(1)-Hydroxychlorophyll a <=> Chlorophyll a. 7(1)-Hydroxychlorophyll a + 2 Reduced ferredoxin + 2 H+ <=> Chlorophyll a + 2 Oxidized ferredoxin + H2O (R09071, EC 1.17.7.2). Catalysed by 7-hydroxymethyl chlorophyll a reductase: 130818040.
Links Long-chain acyl-CoA and CoA. Long-chain acyl-CoA + H2O <=> Long-chain fatty acid + CoA (R09450, EC 3.1.2.2). Catalysed by acyl-coenzyme A thioesterase 1/2/4: 130811305.
Leukotriene C4 <=> Leukotriene D4. Leukotriene C4 + H2O <=> Leukotriene D4 + L-Glutamate (R09875, EC 3.4.19.14). Catalysed by gamma-glutamyltranspeptidase / glutathione hydrolase / leukotriene-C4 hydrolase: 130823794.
Linamarin <=> Acetone cyanohydrin. Linamarin + H2O <=> Acetone cyanohydrin + beta-D-Glucose (R10040, EC 3.2.1.21). Catalysed by beta-glucosidase: 130796923, 130797046, 130797223, 130800334, 130806132, 130808155, 130808879, 130809345, 130814314, 130817404, 130817405, 130818071, 130823712; beta-glucosidase: 130797329, 130799987, 130812812, 130820864, 130826749, 130827110, 130827216; beta-glucosidase: 130807319, 130812639, 130814628.
Very-long-chain (3R)-3-hydroxyacyl-CoA <=> Very-long-chain 3-oxoacyl-CoA. Very-long-chain (3R)-3-hydroxyacyl-CoA + NADP+ <=> Very-long-chain 3-oxoacyl-CoA + NADPH + H+ (R10826, EC 1.1.1.330). Catalysed by 17beta-estradiol 17-dehydrogenase / very-long-chain 3-oxoacyl-CoA reductase: 130807721, 130820703, 130820704.
Very-long-chain (3R)-3-hydroxyacyl-CoA <=> Very-long-chain trans-2,3-dehydroacyl-CoA. Very-long-chain (3R)-3-hydroxyacyl-CoA <=> Very-long-chain trans-2,3-dehydroacyl-CoA + H2O (R10827, EC 4.2.1.134). Catalysed by very-long-chain (3R)-3-hydroxyacyl-CoA dehydratase: 130812787, 130820232.
1-Phosphatidyl-1D-myo-inositol 3,5-bisphosphate <=> 1-Phosphatidyl-1D-myo-inositol 5-phosphate. 1-Phosphatidyl-1D-myo-inositol 3,5-bisphosphate + H2O <=> 1-Phosphatidyl-1D-myo-inositol 5-phosphate + Orthophosphate (R10928, EC 3.1.3.95). Catalysed by myotubularin-related protein 1/2: 130818170.
(S)-2-Aminobutanoate <=> 2-Oxobutanoate. (S)-2-Aminobutanoate + 2-Oxoglutarate <=> 2-Oxobutanoate + L-Glutamate (R10991, EC 2.6.1.42). Catalysed by branched-chain amino acid aminotransferase: 130798111, 130807370, 130810563, 130814812.
(S)-2-Aminobutanoate <=> 2-Oxobutanoate. L-Alanine + 2-Oxobutanoate <=> Pyruvate + (S)-2-Aminobutanoate (R10992, EC 2.6.1.44). Catalysed by alanine-glyoxylate transaminase / (R)-3-amino-2-methylpropionate-pyruvate transaminase: 130814179, 130820621, 130827818.
(S)-2-Aminobutanoate <=> gamma-L-Glutamyl-L-2-aminobutyrate. ATP + L-Glutamate + (S)-2-Aminobutanoate <=> ADP + Orthophosphate + gamma-L-Glutamyl-L-2-aminobutyrate (R10993, EC 6.3.2.2). Catalysed by glutamate---cysteine ligase: 130804855.
gamma-L-Glutamyl-L-2-aminobutyrate <=> Ophthalmate. ATP + gamma-L-Glutamyl-L-2-aminobutyrate + Glycine <=> ADP + Orthophosphate + Ophthalmate (R10994, EC 6.3.2.3). Catalysed by glutathione synthase: 130828883.
1-Phosphatidyl-1D-myo-inositol 3,5-bisphosphate <=> 1-Phosphatidyl-1D-myo-inositol 3-phosphate. 1-Phosphatidyl-1D-myo-inositol 3,5-bisphosphate + H2O <=> 1-Phosphatidyl-1D-myo-inositol 3-phosphate + Orthophosphate (R12124, EC 3.1.3.-). Catalysed by phosphatidylinositol 3,5-bisphosphate 5-phosphatase: 130810345, 130813795, 130813796, 130814520, 130826781.
(R)-3-(3,4-Dihydroxyphenyl)lactate <=> 3-(3,4-Dihydroxyphenyl)pyruvate. (R)-3-(3,4-Dihydroxyphenyl)lactate + NADP+ <=> 3-(3,4-Dihydroxyphenyl)pyruvate + NADPH + H+ (R12252, EC 1.1.1.237). Catalysed by hydroxyphenylpyruvate reductase: 130805325.
Polyprenol <=> Dolichol. Dolichol + NADP+ <=> Polyprenol + NADPH + H+ (R12299, EC 1.3.1.94). Catalysed by 3-oxo-5-alpha-steroid 4-dehydrogenase 3 / polyprenol reductase: 130824409.
Dolichol <=> Dolichyl phosphate. CTP + Dolichol <=> CDP + Dolichyl phosphate (R01018, EC 2.7.1.108). Catalysed by dolichol kinase: 130807033.
Dolichal <=> ditrans,polycis-Polyprenal. Dolichal + NADP+ <=> ditrans,polycis-Polyprenal + NADPH + H+ (R13444, EC 1.3.1.94). Catalysed by 3-oxo-5-alpha-steroid 4-dehydrogenase 3 / polyprenol reductase: 130824409.
C22972 <=> C22966 + Hexadecanoic acid. C22972 + H2O <=> C22966 + Hexadecanoic acid (R12687, EC 3.-.-.-). Catalysed by GPI inositol-deacylase: 130804633.
C22966 <=> C22967. C22966 + H2O <=> C22967 + Unsaturated fatty acid (R13395, EC 3.1.1.-). Catalysed by post-GPI attachment to proteins factor 3: 130805922, 130811210.
Daidzin <=> Daidzein. Daidzin + H2O <=> Daidzein + beta-D-Glucose (R13051, EC 3.2.1.21). Catalysed by beta-glucosidase: 130797329, 130799987, 130812812, 130820864, 130826749, 130827110, 130827216; beta-glucosidase: 130807319, 130812639, 130814628.
Acyl-[acyl-carrier protein] + Malonyl-[acyl-carrier protein] <=> 3-Oxoacyl-[acyl-carrier protein] + CO2 + Acyl-carrier protein (R02768, EC 2.3.1.179). Catalysed by 3-oxoacyl-[acyl-carrier-protein] synthase II: 130806089, 130814499, 130814944, 130823835, 130824132.

Other genes on the map:
130808553: cytochrome b-c1 complex subunit Rieske-4, mitochondrial-like [K00411; EC 7.1.1.8]
130821202: cytochrome b-c1 complex subunit Rieske-4, mitochondrial-like [K00411; EC 7.1.1.8]
130826964: cytochrome b [K00412]
130827003: cytochrome b [K00412]
130827013: cytochrome b [K00412]
130827014: cytochrome b [K00412]
130798667: cytochrome c1-2, heme protein, mitochondrial [K00413]
130800318: cytochrome c1-2, heme protein, mitochondrial-like [K00413]
130810148: cytochrome b-c1 complex subunit 6-1, mitochondrial [K00416]
130801489: cytochrome b-c1 complex subunit 7-2, mitochondrial-like [K00417]
130817527: cytochrome b-c1 complex subunit 7-2, mitochondrial-like [K00417]
130812902: cytochrome b-c1 complex subunit 9, mitochondrial-like isoform X1 [K00419]
130827751: cytochrome b-c1 complex subunit 9-like [K00419]
130797808: plasma membrane ATPase 4-like [K01535; EC 7.1.2.1]
130800359: plasma membrane ATPase 3 [K01535; EC 7.1.2.1]
130801929: ATPase 4, plasma membrane-type isoform X1 [K01535; EC 7.1.2.1]
130806429: plasma membrane ATPase 4 [K01535; EC 7.1.2.1]
130810357: ATPase 7, plasma membrane-type-like [K01535; EC 7.1.2.1]
130814876: ATPase 8, plasma membrane-type-like isoform X1 [K01535; EC 7.1.2.1]
130815403: plasma membrane ATPase 4 [K01535; EC 7.1.2.1]
130824478: plasma membrane ATPase 4-like [K01535; EC 7.1.2.1]
130827295: ATPase 10, plasma membrane-type-like isoform X1 [K01535; EC 7.1.2.1]
130803161: ATP synthase subunit a, chloroplastic [K02108]
130806535: ATP synthase subunit a, chloroplastic [K02108]
130807814: ATP synthase subunit a, chloroplastic [K02108]
130807921: ATP synthase subunit a, chloroplastic-like [K02108]
130826967: ATP synthase subunit a, chloroplastic-like [K02108]
130827016: ATP synthase subunit a, chloroplastic-like [K02108]
130827081: ATP synthase subunit a, chloroplastic-like [K02108]
atpI (73918764): ATP synthase CF0 subunit IV [K02108]
130797998: ATP synthase subunit b, chloroplastic [K02109]
130802940: ATP synthase subunit b', chloroplastic [K02109]
130803173: ATP synthase subunit b, chloroplastic [K02109]
130804224: ATP synthase subunit b', chloroplastic-like [K02109]
130808237: uncharacterized protein LOC130808237 [K02109]
130814915: ATP synthase subunit b, chloroplastic [K02109]
130820342: ATP synthase subunit b, chloroplastic-like [K02109]
130826980: ATP synthase subunit b, chloroplastic [K02109]
130827054: putative ATP synthase protein YMF19 [K02109]
130827088: putative ATP synthase protein YMF19 [K02109]
atpF (73918762): ATP synthase CF0 subunit I [K02109]
130797999: ATP synthase subunit c, chloroplastic [K02110]
130802080: ATP synthase subunit c, chloroplastic [K02110]
130802081: ATP synthase subunit c, chloroplastic [K02110]
130803185: ATP synthase subunit c, chloroplastic [K02110]
130807815: ATP synthase subunit c, chloroplastic [K02110]
130807923: ATP synthase subunit c, chloroplastic-like [K02110]
130814916: ATP synthase subunit c, chloroplastic [K02110]
130820351: ATP synthase subunit c, chloroplastic-like [K02110]
130826991: ATP synthase subunit c, chloroplastic [K02110]
atpH (73918763): ATP synthase CF0 subunit III [K02110]
130802058: ATP synthase subunit alpha, chloroplastic-like [K02111; EC 7.1.2.2, 7.2.2.1]
130802059: ATP synthase subunit alpha, chloroplastic [K02111; EC 7.1.2.2, 7.2.2.1]
130802227: ATP synthase subunit alpha, chloroplastic-like [K02111; EC 7.1.2.2, 7.2.2.1]
130803154: ATP synthase subunit alpha, chloroplastic [K02111; EC 7.1.2.2, 7.2.2.1]
130820333: ATP synthase subunit alpha, chloroplastic-like [K02111; EC 7.1.2.2, 7.2.2.1]
130826956: ATP synthase subunit alpha, chloroplastic [K02111; EC 7.1.2.2, 7.2.2.1]
130826957: ATP synthase subunit alpha, chloroplastic [K02111; EC 7.1.2.2, 7.2.2.1]
atpA (73918761): ATP synthase CF1 alpha subunit [K02111; EC 7.1.2.2, 7.2.2.1]
130797913: ATP synthase subunit beta, chloroplastic-like [K02112; EC 7.1.2.2, 7.2.2.1]
130802091: ATP synthase subunit beta, chloroplastic-like [K02112; EC 7.1.2.2, 7.2.2.1]
130802122: ATP synthase subunit beta, chloroplastic-like [K02112; EC 7.1.2.2, 7.2.2.1]
130811454: ATP synthase subunit beta, chloroplastic [K02112; EC 7.1.2.2, 7.2.2.1]
130826998: ATP synthase subunit beta, chloroplastic-like [K02112; EC 7.1.2.2, 7.2.2.1]
atpB (73918797): ATP synthase CF1 beta subunit [K02112; EC 7.1.2.2, 7.2.2.1]
130808894: ATP synthase delta chain, chloroplastic-like [K02113]
130809661: uncharacterized protein LOC130809661 [K02113]
130820582: ATP synthase delta chain, chloroplastic-like [K02113]
atpE (73918796): ATP synthase CF1 epsilon subunit [K02114]
130814675: ATP synthase gamma chain, chloroplastic [K02115]
130818298: ATP synthase gamma chain, chloroplastic-like [K02115]
130827046: ATP synthase subunit a-like [K02126]
130827076: ATP synthase subunit 9, mitochondrial [K02128]
130826958: ATP synthase subunit alpha, mitochondrial [K02132]
130827011: ATP synthase subunit alpha, mitochondrial-like [K02132]
130807232: ATP synthase subunit beta, mitochondrial-like [K02133; EC 7.1.2.2]
130821148: ATP synthase subunit beta, mitochondrial [K02133; EC 7.1.2.2]
130799649: ATP synthase subunit delta', mitochondrial-like [K02134]
130800903: ATP synthase subunit delta', mitochondrial-like [K02134]
130810323: ATP synthase subunit delta', mitochondrial-like [K02134]
130799902: ATP synthase subunit epsilon, mitochondrial [K02135]
130798376: ATP synthase subunit gamma, mitochondrial [K02136]
130800397: ATP synthase subunit gamma, mitochondrial-like isoform X1 [K02136]
130808116: ATP synthase subunit O, mitochondrial-like [K02137]
130808117: ATP synthase subunit O, mitochondrial-like [K02137]
130805308: ATP synthase subunit d, mitochondrial [K02138]
130806016: ATP synthase subunit d, mitochondrial-like [K02138]
130797712: uncharacterized protein LOC130797712 [K02140]
130818215: uncharacterized protein LOC130818215 [K02140]
130797042: V-type proton ATPase subunit H-like [K02144]
130817915: V-type proton ATPase subunit H-like [K02144]
130802667: V-type proton ATPase catalytic subunit A [K02145; EC 7.1.2.2]
130804077: V-type proton ATPase catalytic subunit A-like [K02145; EC 7.1.2.2]
130801921: V-type proton ATPase subunit d2 [K02146]
130799639: V-type proton ATPase subunit B 2-like [K02147]
130801907: V-type proton ATPase subunit B 2 [K02147]
130806633: V-type proton ATPase subunit C [K02148]
130813021: V-type proton ATPase subunit D-like [K02149]
130821273: V-type proton ATPase subunit D-like [K02149]
130799499: V-type proton ATPase subunit E [K02150]
130801190: V-type proton ATPase subunit E-like [K02150]
130807407: V-type proton ATPase subunit E2-like [K02150]
130807904: V-type proton ATPase subunit E2-like [K02150]
130813194: V-type proton ATPase subunit E2-like [K02150]
130798563: V-type proton ATPase subunit F-like [K02151]
130800259: V-type proton ATPase subunit F [K02151]
130799712: V-type proton ATPase subunit G 1-like [K02152]
130805896: V-type proton ATPase subunit G 1-like [K02152]
130818028: V-type proton ATPase subunit e1-like [K02153]
130828826: V-type proton ATPase subunit e2-like [K02153]
130797754: V-type proton ATPase subunit a1 isoform X1 [K02154]
130806575: V-type proton ATPase subunit a3-like isoform X1 [K02154]
130811528: V-type proton ATPase subunit a3-like [K02154]
130824220: V-type proton ATPase subunit a3 [K02154]
130802751: V-type proton ATPase 16 kDa proteolipid subunit [K02155]
130811543: V-type proton ATPase 16 kDa proteolipid subunit [K02155]
130811544: V-type proton ATPase 16 kDa proteolipid subunit [K02155]
130811546: V-type proton ATPase 16 kDa proteolipid subunit [K02155]
130827009: cytochrome c oxidase subunit 1 [K02256; EC 7.1.1.9]
130811001: cytochrome c oxidase assembly protein COX11, mitochondrial [K02258]
130809431: cytochrome c oxidase copper chaperone 1-like [K02260]
130827079: cytochrome c oxidase subunit 2 [K02261]
130827048: cytochrome c oxidase subunit 3 [K02262]
130827082: cytochrome c oxidase subunit 3 [K02262]
130805499: cytochrome c oxidase subunit 5b-1, mitochondrial-like [K02265]
130823475: cytochrome c oxidase subunit 5b-1, mitochondrial-like isoform X1 [K02265]
130807358: cytochrome c oxidase subunit 6a, mitochondrial [K02266]
130811260: cytochrome c oxidase subunit 6b-1 [K02267]
130823979: cytochrome c oxidase subunit 6b-2 [K02267]
130797915: cytochrome f-like [K02634]
130802123: cytochrome f-like [K02634]
130817456: cytochrome f [K02634]
130827001: cytochrome f-like [K02634]
petA (73918803): cytochrome f [K02634]
130803218: cytochrome b6-like [K02635]
130818824: cytochrome b6 [K02635]
petB (73918821): cytochrome b6 [K02635]
130802115: LOW QUALITY PROTEIN: cytochrome b6-f complex subunit 4-like [K02637]
130803177: cytochrome b6-f complex subunit 4 [K02637]
130803209: cytochrome b6-f complex subunit 4-like [K02637]
130827087: cytochrome b6-f complex subunit 4 [K02637]
petD (73918822): cytochrome b6/f complex subunit IV [K02637]
130827937: plastocyanin [K02638]
130800766: ferredoxin C 2, chloroplastic [K02639]
130803005: ferredoxin-like [K02639]
130803521: ferredoxin-1-like [K02639]
130812586: ferredoxin, root R-B1 [K02639]
130812671: ferredoxin, root R-B1-like [K02639]
130815241: ferredoxin C 1, chloroplastic [K02639]
130824608: ferredoxin-2-like [K02639]
petG (73918809): cytochrome b6/f complex subunit V [K02640]
130809752: ferredoxin--NADP reductase, root isozyme, chloroplastic-like [K02641; EC 1.18.1.2]
130820212: ferredoxin--NADP reductase, chloroplastic [K02641; EC 1.18.1.2]
130821384: photosystem I reaction center subunit II, chloroplastic-like [K02692]
130821385: photosystem I reaction center subunit II, chloroplastic-like [K02692]
130812842: photosystem I reaction center subunit IV, chloroplastic [K02693]
130827433: photosystem I reaction center subunit IV, chloroplastic-like [K02693]
130798890: photosystem I reaction center subunit III, chloroplastic-like [K02694]
130805226: photosystem I reaction center subunit III, chloroplastic-like [K02694]
130820917: photosystem I reaction center subunit VI, chloroplastic [K02695]
psaI (73918800): photosystem I subunit VIII [K02696]
psaJ (73918812): photosystem I subunit IX [K02697]
130812641: photosystem I reaction center subunit psaK, chloroplastic [K02698]
130817883: photosystem I reaction center subunit XI, chloroplastic [K02699]
130821017: photosystem I reaction center subunit N, chloroplastic [K02701]
130797866: photosystem II CP47 reaction center protein-like [K02704]
130802643: photosystem II CP47 reaction center protein-like [K02704]
130818798: photosystem II CP47 reaction center protein [K02704]
130826585: photosystem II CP47 reaction center protein-like [K02704]
130826619: photosystem II CP47 reaction center protein-like [K02704]
psbB (73918817): photosystem II CP47 chlorophyll apoprotein [K02704]
130798000: photosystem II CP43 reaction center protein [K02705]
130808345: photosystem II D2 protein [K02705]
psbC (73918777): photosystem II CP43 chlorophyll apoprotein [K02705]
130798952: cytochrome b559 subunit alpha-like [K02707]
130802118: LOW QUALITY PROTEIN: cytochrome b559 subunit alpha-like [K02707]
130810769: cytochrome b559 subunit alpha-like [K02707]
130826584: cytochrome b559 subunit alpha-like [K02707]
psbE (73918807): photosystem II cytochrome b559 alpha subunit [K02707]
psbF (73918806): photosystem II cytochrome b559 beta subunit [K02708]
psbH (73918820): photosystem II phosphoprotein [K02709]
psbI (73918757): photosystem II protein I [K02710]
psbJ (73918804): photosystem II protein J [K02711]
psbK (73918756): photosystem II protein K [K02712]
psbL (73918805): photosystem II protein L [K02713]
psbM (73918771): photosystem II protein M [K02714]
130796889: oxygen-evolving enhancer protein 1, chloroplastic-like [K02716]
130817411: oxygen-evolving enhancer protein 1, chloroplastic [K02716]
130798404: psbP-like protein 1, chloroplastic [K02717]
130820194: oxygen-evolving enhancer protein 2, chloroplastic-like [K02717]
130823873: oxygen-evolving enhancer protein 2, chloroplastic [K02717]
psbT (73918818): photosystem II protein T [K02718]
130798574: photosystem II reaction center W protein, chloroplastic-like [K02721]
130800263: photosystem II reaction center W protein, chloroplastic-like [K02721]
130808808: photosystem II core complex proteins psbY, chloroplastic-like [K02723]
130813596: photosystem II core complex proteins psbY, chloroplastic-like [K02723]
130821332: photosystem II core complex proteins psbY, chloroplastic-like [K02723]
psbZ (73918779): photosystem II protein Z [K02724]
130812504: photosystem II 10 kDa polypeptide, chloroplastic-like [K03541]
130827914: photosystem II 10 kDa polypeptide, chloroplastic-like [K03541]
130810603: photosystem II 22 kDa protein, chloroplastic [K03542]
130801565: V-type proton ATPase subunit c''2 [K03661]
130818021: V-type proton ATPase subunit c''2-like [K03661]
petN (73918770): cytochrome b6/f complex subunit VIII [K03689]
130806795: external alternative NAD(P)H-ubiquinone oxidoreductase B1, mitochondrial-like [K03885; EC 1.6.5.9]
130814238: internal alternative NAD(P)H-ubiquinone oxidoreductase A2, mitochondrial-like [K03885; EC 1.6.5.9]
130823528: external alternative NAD(P)H-ubiquinone oxidoreductase B2, mitochondrial-like [K03885; EC 1.6.5.9]
130827226: internal alternative NAD(P)H-ubiquinone oxidoreductase A1, mitochondrial-like [K03885; EC 1.6.5.9]
130810555: NADH dehydrogenase [ubiquinone] iron-sulfur protein 4, mitochondrial [K03937]
130821184: NADH dehydrogenase [ubiquinone] iron-sulfur protein 5-B [K03938]
130813544: NADH dehydrogenase [ubiquinone] iron-sulfur protein 6, mitochondrial-like [K03939]
130825628: NADH dehydrogenase [ubiquinone] iron-sulfur protein 6, mitochondrial-like [K03939]
130826902: NADH dehydrogenase [ubiquinone] 1 alpha subcomplex subunit 1 [K03945]
130810427: NADH dehydrogenase [ubiquinone] 1 alpha subcomplex subunit 2 [K03946]
130798173: probable NADH dehydrogenase [ubiquinone] 1 alpha subcomplex subunit 5, mitochondrial [K03949]
130801802: probable NADH dehydrogenase [ubiquinone] 1 alpha subcomplex subunit 5, mitochondrial [K03949]
130800648: NADH dehydrogenase [ubiquinone] 1 alpha subcomplex subunit 6-like [K03950]
130800245: NADH dehydrogenase [ubiquinone] 1 alpha subcomplex subunit 8-B-like [K03952]
130806595: NADH dehydrogenase [ubiquinone] 1 alpha subcomplex subunit 8-A-like [K03952]
130813934: NADH dehydrogenase [ubiquinone] 1 alpha subcomplex subunit 9, mitochondrial-like [K03953]
130827217: NADH dehydrogenase [ubiquinone] 1 alpha subcomplex subunit 9, mitochondrial [K03953]
130797021: acyl carrier protein 2, mitochondrial [K03955]
130810538: acyl carrier protein 1, mitochondrial [K03955]
130815435: acyl carrier protein 3, mitochondrial [K03955]
130817897: acyl carrier protein 2, mitochondrial-like [K03955]
130823122: NADH dehydrogenase [ubiquinone] 1 beta subcomplex subunit 7 [K03963]
130806466: NADH dehydrogenase [ubiquinone] 1 beta subcomplex subunit 9-like isoform X1 [K03965]
130824325: NADH dehydrogenase [ubiquinone] 1 beta subcomplex subunit 9-like isoform X1 [K03965]
130799965: NADH dehydrogenase [ubiquinone] 1 beta subcomplex subunit 10-B [K03966]
130810120: uncharacterized protein LOC130810120 [K05289]
130827402: uncharacterized protein LOC130827402 [K05290]
130813074: uncharacterized protein LOC130813074 isoform X1 [K05291]
130813075: uncharacterized protein LOC130813075 [K05291]
130800032: uncharacterized protein LOC130800032 [K05292]
130804800: uncharacterized protein LOC130804800 [K05293]
130806426: cytochrome c-like [K08738]
130815896: cytochrome c-like [K08738]
130815902: cytochrome c [K08738]
130815882: oxygen-evolving enhancer protein 3, chloroplastic-like [K08901]
130818317: photosynthetic NDH subunit of lumenal location 3, chloroplastic [K08901]
130821268: photosynthetic NDH subunit of lumenal location 2, chloroplastic [K08901]
130824162: oxygen-evolving enhancer protein 3, chloroplastic-like [K08901]
130814066: photosystem II repair protein PSB27-H1, chloroplastic [K08902]
130827180: photosystem II reaction center Psb28 protein [K08903]
130814602: photosystem I reaction center subunit V, chloroplastic [K08905]
130810604: cytochrome c6, chloroplastic [K08906]
130799465: chlorophyll a-b binding protein 6, chloroplastic [K08907]
130803971: chlorophyll a-b binding protein, chloroplastic [K08908]
130815349: photosystem I chlorophyll a/b-binding protein 6, chloroplastic [K08908]
130797573: photosystem I chlorophyll a/b-binding protein 3-1, chloroplastic-like [K08909]
130810459: photosystem I chlorophyll a/b-binding protein 3-1, chloroplastic [K08909]
130797562: chlorophyll a-b binding protein 4, chloroplastic [K08910]
130818314: photosystem I chlorophyll a/b-binding protein 5, chloroplastic [K08911]
130798696: chlorophyll a-b binding protein of LHCII type 1-like [K08912]
130800309: chlorophyll a-b binding protein of LHCII type 1-like [K08912]
130812542: chlorophyll a-b binding protein of LHCII type 1-like [K08912]
130813003: chlorophyll a-b binding protein, chloroplastic-like [K08912]
130827328: chlorophyll a-b binding protein, chloroplastic [K08912]
130806172: chlorophyll a-b binding protein 5, chloroplastic [K08913]
130807299: chlorophyll a-b binding protein 3, chloroplastic [K08914]
130800914: chlorophyll a-b binding protein CP29.3, chloroplastic-like [K08915]
130818396: chlorophyll a-b binding protein CP29.2, chloroplastic-like [K08915]
130811362: chlorophyll a-b binding protein CP26, chloroplastic [K08916]
130824336: chlorophyll a-b binding protein CP24, chloroplastic [K08917]
130796765: delta(12)-fatty-acid desaturase FAD2-like [K10256; EC 1.14.19.6, 1.14.19.22]
130820812: delta(12)-fatty-acid desaturase FAD2-like [K10256; EC 1.14.19.6, 1.14.19.22]
130825871: delta(12)-fatty-acid desaturase FAD2 [K10256; EC 1.14.19.6, 1.14.19.22]
130818750: probable NADH dehydrogenase [ubiquinone] 1 alpha subcomplex subunit 12 [K11352]
130825539: NADH dehydrogenase [ubiquinone] 1 alpha subcomplex subunit 13-B [K11353]
130798645: chlorophyll a-b binding protein 7, chloroplastic [K14172]
130812715: photosystem I subunit O [K14332]
130811016: alpha-(1,4)-fucosyltransferase [K14412; EC 2.4.1.65]
130820982: beta-1,3-galactosyltransferase GALT1 [K14413; EC 2.4.1.-]
130807777: anthocyanidin 3-O-glucosyltransferase 2-like [K15775; EC 2.4.1.-]
130807778: anthocyanidin 3-O-glucosyltransferase 2-like [K15775; EC 2.4.1.-]
130807779: anthocyanidin 3-O-glucosyltransferase 2-like [K15775; EC 2.4.1.-]
130821029: anthocyanidin 3-O-glucosyltransferase 2-like [K15775; EC 2.4.1.-]
130802349: probable isoprenylcysteine alpha-carbonyl methylesterase ICMEL2 [K15889; EC 3.1.1.-]
130807430: isoprenylcysteine alpha-carbonyl methylesterase ICME-like [K15889; EC 3.1.1.-]
130821050: isoprenylcysteine alpha-carbonyl methylesterase ICME-like [K15889; EC 3.1.1.-]
130823809: membrane-bound O-acyltransferase gup1 isoform X1 [K25162]
130811062: tyramine/3-methoxytyramine hydroxylase [K29214; EC 1.14.-.-]
130827417: tyramine/3-methoxytyramine hydroxylase [K29214; EC 1.14.-.-]

Name of this pathway: Metabolic pathways - Amaranthus tricolor (tampala)
KEGG pathway atri01100

Modules complete in this genome:
Lysine biosynthesis, DAP aminotransferase pathway, aspartate => lysine (M00527)
Tocopherol/tocotorienol biosynthesis, homogentisate + phytyl/geranylgeranyl-PP => tocopherol/tocotorienol (M00112)
Jasmonic acid biosynthesis (M00113)
Valine/isoleucine biosynthesis, pyruvate => valine / 2-oxobutanoate => isoleucine (M00019)
Serine biosynthesis, glycerate-3P => serine (M00020)
Cysteine biosynthesis, serine => cysteine (M00021)
Shikimate pathway, phosphoenolpyruvate + erythrose-4P => chorismate (M00022)
Tryptophan biosynthesis, chorismate => tryptophan (M00023)
GABA (gamma-Aminobutyrate) shunt (M00027)
Riboflavin biosynthesis, plants and bacteria, GTP => riboflavin/FMN/FAD (M00125)
Tetrahydrofolate biosynthesis, GTP => THF (M00126)
Ethylene biosynthesis, methionine => ethylene (M00368)
C10-C20 isoprenoid biosynthesis, bacteria (M00364)
C10-C20 isoprenoid biosynthesis, plants (M00366)
Histidine biosynthesis, PRPP => histidine (M00026)
Ornithine biosynthesis, glutamate => ornithine (M00028)
Pyrimidine degradation, uracil => beta-alanine, thymine => 3-aminoisobutanoate (M00046)
De novo purine biosynthesis, PRPP + glutamine => IMP (M00048)
Adenine ribonucleotide biosynthesis, IMP => ADP,ATP (M00049)
Guanine ribonucleotide biosynthesis, IMP => GDP,GTP (M00050)
Pyrimidine ribonucleotide biosynthesis, UMP => UDP/UTP,CDP/CTP (M00052)
Inositol phosphate metabolism, Ins(1,3,4)P3 => phytate (M00132)
Deoxyribonucleotide biosynthesis, ADP/GDP/CDP/UDP => dATP/dGTP/dCTP/dUTP (M00053)
Methionine salvage pathway (M00034)
Leucine degradation, leucine => acetoacetate + acetyl-CoA (M00036)
Tyrosine biosynthesis, chorismate => arogenate => tyrosine (M00040)
beta-Oxidation, acyl-CoA synthesis (M00086)
Flavanone biosynthesis, phenylalanine => naringenin (M00137)
Flavonoid biosynthesis, naringenin => pelargonidin (M00138)
N-glycan precursor biosynthesis (M00055)
Monolignol biosynthesis, phenylalanine/tyrosine => monolignol (M00039)
Tyrosine degradation, tyrosine => homogentisate (M00044)
NADH dehydrogenase (ubiquinone) Fe-S protein/flavoprotein complex, mitochondria (M00143)
Castasterone biosynthesis, plants, campesterol => castasterone (M00371)
NAD(P)H:quinone oxidoreductase, chloroplasts and cyanobacteria (M00145)
Citrate cycle, first carbon oxidation, oxaloacetate => 2-oxoglutarate (M00010)
Glyoxylate cycle (M00012)
Glycolysis, core module involving three-carbon compounds (M00002)
Gluconeogenesis, oxaloacetate => fructose-6P (M00003)
Pentose phosphate pathway (Pentose phosphate cycle) (M00004)
PRPP biosynthesis, ribose-5P => PRPP (M00005)
Pentose phosphate pathway, oxidative phase, glucose-6P => ribulose-5P (M00006)
Glycolysis (Embden-Meyerhof pathway), glucose => pyruvate (M00001)
Abscisic acid biosynthesis, plants, 9'-cis-neoxanthin/9-cis-violaxanthin => abscisic acid (M00372)
Ascorbate biosynthesis, plants, fructose-6P => ascorbate (M00114)
NAD biosynthesis, aspartate => quinolinate => NAD (M00115)
Glutathione biosynthesis, glutamate => glutathione (M00118)
Fatty acid elongation in endoplasmic reticulum (M00415)
Pentose phosphate pathway, non-oxidative phase, fructose-6P => ribose-5P (M00007)
Proline biosynthesis, glutamate => proline (M00015)
Methionine biosynthesis, aspartate => homoserine => methionine (M00017)
Threonine biosynthesis, aspartate => homoserine => threonine (M00018)
Heme biosynthesis, plants and bacteria, glutamate => heme (M00121)
Biotin biosynthesis, pimeloyl-ACP/CoA => biotin (M00123)
C5 isoprenoid biosynthesis, mevalonate pathway (M00095)
C5 isoprenoid biosynthesis, non-mevalonate pathway (M00096)
Lycopene biosynthesis, geranylgeranyl-PP => lycopene (M00097)
Acylglycerol degradation (M00098)
Sphingosine biosynthesis (M00099)
Sphingosine degradation (M00100)
C4-dicarboxylic acid cycle, phosphoenolpyruvate carboxykinase type (M00170)
C4-dicarboxylic acid cycle, NAD - malic enzyme type (M00171)
C4-dicarboxylic acid cycle, NADP - malic enzyme type (M00172)
Cytochrome bc1 complex respiratory unit (M00151)
UDP-Glc biosynthesis, Glc => UDP-Glc (M00549)
Betaine biosynthesis, choline => betaine (M00555)
Glycine cleavage system (M00621)
Assimilatory nitrate reduction, nitrate => ammonia (M00531)
Photorespiration (M00532)
N-glycosylation by oligosaccharyltransferase (M00072)
N-glycan precursor trimming (M00073)
Isoleucine biosynthesis, threonine => 2-oxobutanoate => isoleucine (M00570)
F-type ATPase, prokaryotes and chloroplasts (M00157)
Leucine biosynthesis, 2-oxoisovalerate => 2-oxoisocaproate (M00432)
Pectin degradation (M00081)
Fatty acid biosynthesis, initiation (M00082)
Fatty acid biosynthesis, elongation (M00083)
Photosystem II (M00161)
CAM (Crassulacean acid metabolism), dark (M00168)
Pyruvate oxidation, pyruvate => acetyl-CoA (M00307)
beta-Oxidation (M00087)
Triacylglycerol biosynthesis (M00089)
Phosphatidylethanolamine (PE) biosynthesis, ethanolamine => PE (M00092)
Ceramide biosynthesis (M00094)
Photosystem I (M00163)
Reductive pentose phosphate cycle (Calvin cycle) (M00165)
CAM (Crassulacean acid metabolism), light (M00169)
Arginine biosynthesis, ornithine => arginine (M00844)
Glycogen biosynthesis, glucose-1P => glycogen/starch (M00854)
Lipoic acid biosynthesis, plants and bacteria, octanoyl-ACP => dihydrolipoyl-E2/H (M00881)
Lipoic acid biosynthesis, eukaryotes, octanoyl-ACP => dihydrolipoyl-H (M00882)
Molybdenum cofactor biosynthesis, GTP => molybdenum cofactor (M00880)
UDP-GlcNAc biosynthesis, eukaryotes, Fru-6P => UDP-GlcNAc (M00892)
Phenylalanine biosynthesis, chorismate => arogenate => phenylalanine (M00910)
Pyrimidine deoxyribonucleotide biosynthesis, UDP => dTTP (M00938)
Gibberellin A12 biosynthesis, plants, GAPP => GA12 (M00927)
Proline degradation, proline => glutamate (M00970)
Proline metabolism (M00972)
Betacyanin biosynthesis, L-tyrosine => amaranthin (M00961)
Phytosterol biosynthesis, squalene 2,3-epoxide => campesterol/sitosterol (M00917)
Phylloquinone biosynthesis, chorismate (+ phytyl-PP) => phylloquinol (M00932)
Plastoquinone biosynthesis, homogentisate + solanesyl-PP => plastoquinol (M00933)
Pyridoxal phosphate biosynthesis, R5P + glyceraldehyde-3P + glutamine => pyridoxal-P (M00916)
Thiamine biosynthesis, plants, AIR (+ NAD+) => TMP/thiamine/TPP (M00897)
Thiamine salvage pathway, HMP/HET => TMP (M00899)
Melatonin biosynthesis, plants, tryptophan => serotonin => melatonin (M00936)
Gibberellin A4/A1 biosynthesis, plants, GA12/GA53 => GA4/GA1 (M00928)
UDP-L-Ara biosynthesis, L-Ala => UDP-L-Ala (M00998)
GDP-L-Fuc biosynthesis, GDP-Man => GDP-L-Fuc (M01016)
UDP-Xyl/L-Ara biosynthesis, UDP-Glc => UDP-Xyl => UDP-L-Ala (M00997)
Lutein biosynthesis, plants, lycopene => lutein (M01040)
UDP-GlcA/GalA biosynthesis, UDP-Glc => UDP-GlcA => UDP-GalA (M00999)
Sulfoquinovosyldiacylglycerol (SQDG) biosynthesis, glucose-1P => SQDG (M01048)
UDP-L-Rha biosynthesis, UDP-Glc => UDP-L-Rha (M01021)
UDP-GlcA biosynthesis, myo-inositol => GlcA => UDP-GlcA (M00994)
Xanthophyll cycle (M01046)
UDP-GlcNAc biosynthesis, GlcNAc => UDP-GlcNAc (M01003)
GDP-Man biosynthesis, Man => GDP-Man (M01015)
Assimilatory sulfate reduction, plants, sulfate => H2S (M00987)
Zeaxanthin biosynthesis, lycopene => beta-carotene => zeaxanthin (M01045)
GDP-L-Fuc biosynthesis, L-Fuc => GDP-L-Fuc (M01001)
GDP-Man biosynthesis, Fru-6P => GDP-Man (M01000)

Related pathways:
Glycolysis / Gluconeogenesis; Citrate cycle (TCA cycle); Pentose phosphate pathway; Pentose and glucuronate interconversions; Fructose and mannose metabolism; Galactose metabolism; Ascorbate and aldarate metabolism; Fatty acid biosynthesis; Fatty acid elongation; Fatty acid degradation; Cutin, suberine and wax biosynthesis; Steroid biosynthesis; Ubiquinone and other terpenoid-quinone biosynthesis; Oxidative phosphorylation; Photosynthesis; Photosynthesis - antenna proteins; Arginine biosynthesis; Purine metabolism; Caffeine metabolism; Pyrimidine metabolism; Alanine, aspartate and glutamate metabolism; Glycine, serine and threonine metabolism; Monobactam biosynthesis; Cysteine and methionine metabolism; Valine, leucine and isoleucine degradation; Valine, leucine and isoleucine biosynthesis; Lysine biosynthesis; Lysine degradation; Arginine and proline metabolism; Histidine metabolism; Tyrosine metabolism; Phenylalanine metabolism; Tryptophan metabolism; Phenylalanine, tyrosine and tryptophan biosynthesis; beta-Alanine metabolism; Taurine and hypotaurine metabolism; Phosphonate and phosphinate metabolism; Selenocompound metabolism; Cyanoamino acid metabolism; D-Amino acid metabolism; Glutathione metabolism; Starch and sucrose metabolism; N-Glycan biosynthesis; Other glycan degradation; Various types of N-glycan biosynthesis; Other types of O-glycan biosynthesis; Amino sugar and nucleotide sugar metabolism; Glycosaminoglycan degradation; Exopolysaccharide biosynthesis; Glycerolipid metabolism; Inositol phosphate metabolism; Glycosylphosphatidylinositol (GPI)-anchor biosynthesis; Glycerophospholipid metabolism; Ether lipid metabolism; Arachidonic acid metabolism; Linoleic acid metabolism; alpha-Linolenic acid metabolism; Sphingolipid metabolism; Glycosphingolipid biosynthesis - lacto and neolacto series; Glycosphingolipid biosynthesis - globo and isoglobo series; Glycosphingolipid biosynthesis - ganglio series; Pyruvate metabolism; Glyoxylate and dicarboxylate metabolism; Propanoate metabolism; Butanoate metabolism; C5-Branched dibasic acid metabolism; One carbon pool by folate; Carbon fixation by Calvin cycle; Thiamine metabolism; Riboflavin metabolism; Vitamin B6 metabolism; Nicotinate and nicotinamide metabolism; Pantothenate and CoA biosynthesis; Biotin metabolism; Lipoic acid metabolism; Folate biosynthesis; Porphyrin metabolism; Terpenoid backbone biosynthesis; Monoterpenoid biosynthesis; Diterpenoid biosynthesis; Brassinosteroid biosynthesis; Carotenoid biosynthesis; Zeatin biosynthesis; Sesquiterpenoid and triterpenoid biosynthesis; Nitrogen metabolism; Sulfur metabolism; Phenylpropanoid biosynthesis; Flavonoid biosynthesis; Anthocyanin biosynthesis; Isoflavonoid biosynthesis; Flavone and flavonol biosynthesis; Isoquinoline alkaloid biosynthesis; Tropane, piperidine and pyridine alkaloid biosynthesis; Betalain biosynthesis; Glucosinolate biosynthesis; Biosynthesis of various plant secondary metabolites; Biosynthesis of unsaturated fatty acids
